AGORA2 Salmonella bongori NCTC 12419: Peptide metabolism
Organism: Salmonella bongori NCTC 12419
18 reactions and 7 genes.

reaction | equation | compartment | EC | gene rule | PMID
Hydrolysis of L-alanyl-L-aspartate | L-alanyl-L-aspartate + Water ⇌ L-alanine + L-aspartate | cytosol | 3.4.11.23 | map [SBG_RS01030] or pepA [SBG_RS20425] or ypdF [SBG_RS11340] or pepN [SBG_RS04485] or pepD [SBG_RS01320] or pepB [SBG_RS11895] or iadA [SBG_RS20595] | -
Hydrolysis of L-alanyl-L-glutamine | L-alanyl-L-glutamine + Water ⇌ L-alanine + L-glutamine | cytosol | 3.4.11.23 | map [SBG_RS01030] or pepA [SBG_RS20425] or ypdF [SBG_RS11340] or pepN [SBG_RS04485] or pepD [SBG_RS01320] or pepB [SBG_RS11895] or iadA [SBG_RS20595] | -
Hydrolysis of L-alanyl-L-glutamate | L-alanyl-L-glutamate + Water ⇌ L-alanine + L-glutamate | cytosol | 3.4.11.23 | map [SBG_RS01030] or pepA [SBG_RS20425] or ypdF [SBG_RS11340] or pepN [SBG_RS04485] or pepD [SBG_RS01320] or pepB [SBG_RS11895] or iadA [SBG_RS20595] | -
Hydrolysis of L-alanylglycine | L-alanylglycine + Water ⇌ L-alanine + Glycine | cytosol | 3.4.11.23 | map [SBG_RS01030] or pepA [SBG_RS20425] or ypdF [SBG_RS11340] or pepN [SBG_RS04485] or pepD [SBG_RS01320] or pepB [SBG_RS11895] or iadA [SBG_RS20595] | -
Hydrolysis of L-alanyl-L-histidine | L-alanyl-L-histidine + Water ⇌ L-alanine + L-histidine | cytosol | 3.4.11.23 | map [SBG_RS01030] or pepA [SBG_RS20425] or ypdF [SBG_RS11340] or pepN [SBG_RS04485] or pepD [SBG_RS01320] or pepB [SBG_RS11895] or iadA [SBG_RS20595] | -
Hydrolysis of L-alanyl-L-leucine | L-alanyl-L-leucine + Water ⇌ L-alanine + L-leucine | cytosol | 3.4.11.23 | map [SBG_RS01030] or pepA [SBG_RS20425] or ypdF [SBG_RS11340] or pepN [SBG_RS04485] or pepD [SBG_RS01320] or pepB [SBG_RS11895] or iadA [SBG_RS20595] | -
Hydrolysis of L-alanyl-L-threonine | L-alanyl-L-threonine + Water ⇌ L-alanine + L-threonine | cytosol | 3.4.11.23 | map [SBG_RS01030] or pepA [SBG_RS20425] or ypdF [SBG_RS11340] or pepN [SBG_RS04485] or pepD [SBG_RS01320] or pepB [SBG_RS11895] or iadA [SBG_RS20595] | -
Hydrolysis of L-methionyl-L-alanine | Water + L-methionyl-L-alanine ⇌ L-alanine + L-methionine | cytosol | 3.4.11.23 | map [SBG_RS01030] or pepA [SBG_RS20425] or ypdF [SBG_RS11340] or pepN [SBG_RS04485] or pepD [SBG_RS01320] or pepB [SBG_RS11895] or iadA [SBG_RS20595] | -
Hydrolysis of Glycyl-L-methionine | Glycyl-L-methionine + Water ⇌ Glycine + L-methionine | cytosol | 3.4.11.23 | map [SBG_RS01030] or pepA [SBG_RS20425] or ypdF [SBG_RS11340] or pepN [SBG_RS04485] or pepD [SBG_RS01320] or pepB [SBG_RS11895] or iadA [SBG_RS20595] | -
Hydrolysis of Glycyl-L-asparagine | Glycyl-L-asparagine + Water ⇌ L-asparagine + Glycine | cytosol | 3.4.11.23 | map [SBG_RS01030] or pepA [SBG_RS20425] or ypdF [SBG_RS11340] or pepN [SBG_RS04485] or pepD [SBG_RS01320] or pepB [SBG_RS11895] or iadA [SBG_RS20595] | -
Hydrolysis of Glycyl-L-aspartate | Glycyl-L-aspartate + Water ⇌ L-aspartate + Glycine | cytosol | 3.4.11.23 | map [SBG_RS01030] or pepA [SBG_RS20425] or ypdF [SBG_RS11340] or pepN [SBG_RS04485] or pepD [SBG_RS01320] or pepB [SBG_RS11895] or iadA [SBG_RS20595] | -
Hydrolysis of Glycyl-L-glutamine | Glycyl-L-glutamine + Water ⇌ L-glutamine + Glycine | cytosol | 3.4.11.23 | map [SBG_RS01030] or pepA [SBG_RS20425] or ypdF [SBG_RS11340] or pepN [SBG_RS04485] or pepD [SBG_RS01320] or pepB [SBG_RS11895] or iadA [SBG_RS20595] | -
Hydrolysis of Glycyl-L-glutamate | Glycyl-L-glutamate + Water ⇌ L-glutamate + Glycine | cytosol | 3.4.11.23 | map [SBG_RS01030] or pepA [SBG_RS20425] or ypdF [SBG_RS11340] or pepN [SBG_RS04485] or pepD [SBG_RS01320] or pepB [SBG_RS11895] or iadA [SBG_RS20595] | -
Hydrolysis of Glycylleucine | Glycylleucine + Water ⇌ Glycine + L-leucine | cytosol | 3.4.11.2 | map [SBG_RS01030] or pepA [SBG_RS20425] or ypdF [SBG_RS11340] or pepN [SBG_RS04485] or pepD [SBG_RS01320] or pepB [SBG_RS11895] or iadA [SBG_RS20595] | -
Hydrolysis of Glycylphenylalanine | Glycylphenylalanine + Water ⇌ Glycine + L-phenylalanine | cytosol | 3.4.11.2 | map [SBG_RS01030] or pepA [SBG_RS20425] or ypdF [SBG_RS11340] or pepN [SBG_RS04485] or pepD [SBG_RS01320] or pepB [SBG_RS11895] or iadA [SBG_RS20595] | -
Hydrolysis of Prolylglycine | Glycylproline + Water ⇌ Glycine + L-proline | cytosol | 3.4.13.18 | map [SBG_RS01030] or pepA [SBG_RS20425] or ypdF [SBG_RS11340] or pepN [SBG_RS04485] or pepD [SBG_RS01320] or pepB [SBG_RS11895] or iadA [SBG_RS20595] | -
Hydrolysis of Glycyl-L-tyrosine | Glycyl-L-tyrosine + Water ⇌ Glycine + L-tyrosine | cytosol | 3.4.11.23 | map [SBG_RS01030] or pepA [SBG_RS20425] or ypdF [SBG_RS11340] or pepN [SBG_RS04485] or pepD [SBG_RS01320] or pepB [SBG_RS11895] or iadA [SBG_RS20595] | -
Gly-Cys aminopeptidase | Gly-Cys + Water → L-cysteine + Glycine | cytosol | - | map [SBG_RS01030] or pepA [SBG_RS20425] or ypdF [SBG_RS11340] or pepN [SBG_RS04485] or pepD [SBG_RS01320] or pepB [SBG_RS11895] or iadA [SBG_RS20595] | -